# Secondary Metabolites: Cysteine Biosynthesis from Serine (SMP0465334)

Organism: Neisseria meningitidis FAM18
Category: Metabolite Pathway / Metabolic
Propagated by homology from SMP0000993

## Summary
The pathway starts with a 3-phosphoglyceric acid interacting with an NAD driven D-3-phosphoglycerate dehydrogenase / α-ketoglutarate reductase resulting in an NADH, a hydrogen ion and a phosphohydroxypyruvic acid. This compound then interacts with an L-glutamic acid through a 3-phosphoserine aminotransferase / phosphohydroxythreonine aminotransferase resulting in a oxoglutaric acid and a DL-D-phosphoserine. The latter compound then interacts with a water molecule through a phosphoserine phosphatase resulting in a phosphate and an L-serine. The L-serine interacts with an acetyl-coa through a serine acetyltransferase resulting in a release of a Coenzyme A and a O-Acetylserine. The O-acetylserine then interacts with a hydrogen sulfide through a O-acetylserine sulfhydrylase A resulting in an acetic acid, a hydrogen ion and an L-cysteine